P2_E7 (Mvgnu/glyclact): Glycine and Serine Metabolism
Organism: an organism or community that the file does not name
11 reactions and 13 genes.
The model file names no subsystems; reactions are grouped by the subsystem or pathway that their identifiers have in BiGG, VMH, KEGG or MetaCyc, so a group may be only a fragment of its pathway.

- 4-Hydroxy-L-threonine <=> Glycolaldehyde + Glycine in the cytosol. 4-hydroxy-L-threonine aldolase, no gene assigned.
- L-Serine + 5,6,7,8-Tetrahydrofolate <=> Glycine + H2O + 5,10-Methylenetetrahydrofolate in the cytosol. Glycine hydroxymethyltransferase, reversible (EC 2.1.2.1), encoded by HLNFMLOO_01272.
- Acetyl-CoA + Glycine <=> L-2-Amino-3-oxobutanoate + CoA in the cytosol. Glycine C-acetyltransferase (EC 2.3.1.29, 2.3.1.37), encoded by HLNFMLOO_01141 or HLNFMLOO_03010 or HLNFMLOO_04469.
- NADP+ + D-Serine <=> 2-Aminomalonate semialdehyde + H+ + NADPH in the cytosol. D-serine dehydrogenase, encoded by HLNFMLOO_01534.
- NADP+ + L-Serine <=> 2-Aminomalonate semialdehyde + H+ + NADPH in the cytosol. L-serine dehydrogenase (EC 1.1.1.276), encoded by HLNFMLOO_01534.
- 3-Phospho-D-glycerate + NAD+ => 3-Phosphohydroxypyruvate + H+ + NADH in the cytosol. Phosphoglycerate dehydrogenase (EC 1.1.1.95), encoded by HLNFMLOO_00925 or HLNFMLOO_01170 or HLNFMLOO_04205.
- 3-Phosphohydroxypyruvate + L-Glutamate => 2-Oxoglutarate + O-Phospho-L-serine in the cytosol. Phosphoserine transaminase (EC 2.6.1.52), encoded by HLNFMLOO_01171.
- H2O + O-Phospho-L-serine => Phosphate + L-Serine in the cytosol. Phosphoserine phosphatase (L-serine) (EC 3.1.3.3), encoded by HLNFMLOO_03471 or HLNFMLOO_04372.
- L-Serine => Ammonium + Pyruvate in the cytosol. L-serine deaminase (EC 4.3.1.15, 4.3.1.17, 4.3.1.19), encoded by HLNFMLOO_03804.
- H2O + O-Phospho-L-serine => Phosphate + L-Serine in the periplasm. Phospho-L-serine phosphatase (periplasmic) (EC 3.1.3.3), no gene assigned.
- NAD+ + L-Threonine => L-2-Amino-3-oxobutanoate + H+ + NADH in the cytosol. L-threonine dehydrogenase (EC 1.1.1.103), encoded by HLNFMLOO_04232.